# Riboflavin metabolism - Lacinutrix sp. 5H-3-7-4
KEGG pathway lan00740
Organism: Lacinutrix sp. 5H-3-7-4 (Prokaryotes > Bacteria > Bacteroidota > Lacinutrix)
Projected from a reference pathway through KEGG orthologs, so not all of it need apply to this organism.
Only part of this genome's gene assignments is listed here.
Class: Metabolism > Metabolism of cofactors and vitamins

Riboflavin biosynthesis, plants and bacteria, GTP => riboflavin/FMN/FAD (module M00125, partly present):
Step 1: GTP => 2,5-Diamino-6-(5-phospho-D-ribosylamino)pyrimidin-4(3H)-one. GTP + 4 H2O <=> Formate + 2,5-Diamino-6-(5-phospho-D-ribosylamino)pyrimidin-4(3H)-one + 2 Orthophosphate (R00425, EC 3.5.4.25). Catalysed by 3,4-dihydroxy 2-butanone 4-phosphate synthase / GTP cyclohydrolase II: Lacal_2198.
Step 2: 2,5-Diamino-6-(5-phospho-D-ribosylamino)pyrimidin-4(3H)-one => 5-Amino-6-(5'-phosphoribosylamino)uracil. 2,5-Diamino-6-(5-phospho-D-ribosylamino)pyrimidin-4(3H)-one + H2O <=> 5-Amino-6-(5'-phosphoribosylamino)uracil + Ammonia (R03459, EC 3.5.4.26). Catalysed by diaminohydroxyphosphoribosylaminopyrimidine deaminase / 5-amino-6-(5-phosphoribosylamino)uracil reductase: Lacal_2978.
Step 3: 5-Amino-6-(5'-phosphoribosylamino)uracil => 5-Amino-6-(5'-phospho-D-ribitylamino)uracil. 5-Amino-6-(5'-phospho-D-ribitylamino)uracil + NADP+ <=> 5-Amino-6-(5'-phosphoribosylamino)uracil + NADPH + H+ (R03458, EC 1.1.1.193). Catalysed by diaminohydroxyphosphoribosylaminopyrimidine deaminase / 5-amino-6-(5-phosphoribosylamino)uracil reductase: Lacal_2978.
Step 4: 5-Amino-6-(5'-phospho-D-ribitylamino)uracil => 5-Amino-6-(1-D-ribitylamino)uracil. Reaction R07280.
Step 5: New starting compound: D-Ribulose 5-phosphate => L-3,4-Dihydroxybutan-2-one 4-phosphate. D-Ribulose 5-phosphate <=> L-3,4-Dihydroxybutan-2-one 4-phosphate + Formate (R07281, EC 4.1.99.12). Catalysed by 3,4-dihydroxy 2-butanone 4-phosphate synthase / GTP cyclohydrolase II: Lacal_2198.
Step 6: 5-Amino-6-(1-D-ribitylamino)uracil + L-3,4-Dihydroxybutan-2-one 4-phosphate => 6,7-Dimethyl-8-(D-ribityl)lumazine. 5-Amino-6-(1-D-ribitylamino)uracil + L-3,4-Dihydroxybutan-2-one 4-phosphate <=> 6,7-Dimethyl-8-(D-ribityl)lumazine + 2 H2O + Orthophosphate (R04457, EC 2.5.1.78). Catalysed by 6,7-dimethyl-8-ribityllumazine synthase: Lacal_1866.
Step 7: 6,7-Dimethyl-8-(D-ribityl)lumazine => Riboflavin. 2 6,7-Dimethyl-8-(D-ribityl)lumazine <=> Riboflavin + 5-Amino-6-(1-D-ribitylamino)uracil (R00066, EC 2.5.1.9). Catalysed by riboflavin synthase: Lacal_0968.
Step 8: Riboflavin => FMN. ATP + Riboflavin <=> ADP + FMN (R00549, EC 2.7.1.26). Catalysed by riboflavin kinase / FMN adenylyltransferase: Lacal_0764.
Step 9: FMN => FAD. ATP + FMN <=> Diphosphate + FAD (R00161, EC 2.7.7.2). Catalysed by riboflavin kinase / FMN adenylyltransferase: Lacal_0764.
